Membrane bioenergetics in Burkholderia cepacia ATCC 25416 UCB 717
Subsystem of EMBL GEMs Burkholderia cepacia ATCC 25416 UCB 717, a genome-scale metabolic model of Burkholderia cepacia ATCC 25416 UCB 717. It holds 3 reactions and 1 gene.
The model file names no subsystems; reactions are grouped by the subsystem or pathway that their identifiers have in BiGG, VMH, KEGG or MetaCyc, so a group may be only a fragment of its pathway.

- FMN + H+ + Nicotinamide adenine dinucleotide phosphate - reduced → Nicotinamide adenine dinucleotide phosphate + Flavin mononucleotide reduced in the cytosol. FMN reductase  NADPH dependent, no gene assigned.
- H+ + Nicotinamide adenine dinucleotide - reduced + Menaquinone 7 → Nicotinamide adenine dinucleotide + Menaquinol 7 in the cytosol. NADH dehydrogenase  Menaquinone 7  no proton, encoded by WP_027792591.1.
- 2 H+ [cytosol] + Nitrate [cytosol] + Menaquinol 7 [cytosol] → H2O [cytosol] + Nitrite [cytosol] + 2 H+ [extracellular space] + Menaquinone 7 [cytosol]. Nitrate reductase, no gene assigned.